Cardiolipin Biosynthesis CL(16:0/18:2(9Z,11Z)/a-21:0/24:0) (SMP0206444)

Organism: Homo sapiens
Category: Metabolic

Description
Cardiolipin (CL) is an important component of the inner mitochondrial membrane where it constitutes about 20% of the total lipid composition. It is essential for the optimal function of numerous enzymes that are involved in mitochondrial energy metabolism (Wikipedia). Cardiolipin biosynthesis occurs mainly in the mitochondria, but there also exists an alternative synthesis route for CDP-diacylglycerol that takes place in the endoplasmic reticulum. This second route may supplement this pathway. All membrane-localized enzymes are coloured dark green in the image. First, dihydroxyacetone phosphate (or glycerone phosphate) from glycolysis is used by the cytosolic enzyme glycerol-3-phosphate dehydrogenase [NAD(+)] to synthesize sn-glycerol 3-phosphate. Second, the mitochondrial outer membrane enzyme glycerol-3-phosphate acyltransferase esterifies an acyl-group to the sn-1 position of sn-glycerol 3-phosphate to form 1-acyl-sn-glycerol 3-phosphate (lysophosphatidic acid or LPA). Third, the enzyme 1-acyl-sn-glycerol-3-phosphate acyltransferase converts LPA into phosphatidic acid (PA or 1,2-diacyl-sn-glycerol 3-phosphate) by esterifying an acyl-group to the sn-2 position of the glycerol backbone. PA is then transferred to the inner mitochondrial membrane to continue cardiolipin synthesis. Fourth, magnesium-dependent phosphatidate cytidylyltransferase catalyzes the conversion of PA into CDP-diacylglycerol. Fifth, CDP-diacylglycerol--glycerol-3-phosphate 3-phosphatidyltransferase synthesizes phosphatidylglycerophosphate (PGP). Sixth, phosphatidylglycerophosphatase and protein-tyrosine phosphatase dephosphorylates PGP to form phosphatidylglycerol (PG). Last, cardiolipin synthase catalyzes the synthesis of cardiolipin by transferring a phosphatidyl group from a second CDP-diacylglycerol to PG. It requires a divalent metal cation cofactor.

References
PMID 16678169, PMID 21173190, PMID 22409430, PMID 16460752, PMID 24549054, PMID 7772607, PMID 14702039, PMID 17974005